Pathway: Vancomycin resistance - Alcaligenes faecalis JQ135
KEGG pathway afq01502
Organism: Alcaligenes faecalis JQ135 (Prokaryotes > Bacteria > Betaproteobacteria > Alcaligenes)
Derived from the reference map by orthology, which does not show that the pathway is active here.
Class: Human Diseases > Drug resistance: antimicrobial

Genes:
AFA_03680: D-alanine--D-alanine ligase [K01921; EC 6.3.2.4]
alr (AFA_05290): alanine racemase [K01775; EC 5.1.1.1]
AFA_03655: phospho-N-acetylmuramoyl-pentapeptide-transferase [K01000; EC 2.7.8.13]
murG (AFA_03670): undecaprenyldiphospho-muramoylpentapeptide beta-N-acetylglucosaminyltransferase [K02563; EC 2.4.1.227]
